One subsystem of Path2Models BMID000000142513, a genome-scale metabolic model of Acinetobacter baumannii MDR-TJ: 10 reactions and 19 genes.
The model assigns no subsystems; reactions are grouped by the KEGG pathway of their KEGG reaction, so a group may be only a fragment of its pathway. Arrows are two-way because the pipeline did not curate directions.

1. (5-Glutamyl)-peptide:amino-acid 5-glutamyltransferase, EC 2.3.2.2
   H2O + R-S-Glutathione <-> H(+) + R-S-Cysteinylglycine + L-glutamate  (intracellular)
   Genes: ABTJ_02902
   KEGG R03916

2. R04951, EC 3.4.11.1, 3.4.11.2, 3.4.11.23, 3.4.13.-
   H2O + R-S-Cysteinylglycine <-> S-alkyl-L-cysteine + glycine  (intracellular)
   Genes: ABTJ_01452 or ABTJ_03545 or ABTJ_01246
   KEGG R04951

3. gamma-L-glutamyl-L-cysteine:glycine ligase (ADP-forming), EC 6.3.2.3
   H(+) + glutathione + ADP + phosphate <-> glycine + ATP + L-gamma-glutamyl-L-cysteinate(1-)  (intracellular)
   Genes: ABTJ_00143
   KEGG R00497

4. L-glutamate:L-cysteine gamma-ligase (ADP-forming), EC 6.3.2.2
   H(+) + L-gamma-glutamyl-L-cysteinate(1-) + ADP + phosphate <-> ATP + L-cysteine zwitterion + L-glutamate  (intracellular)
   Genes: ABTJ_00113
   KEGG R00894

5. L-cysteinylglycine dipeptidase, EC 3.4.11.1, 3.4.11.2, 3.4.11.23, 3.4.13.-, 3.4.13.18, 3.4.13.3
   H2O + L-cysteinylglycine <-> glycine + L-cysteine zwitterion  (intracellular)
   Genes: ABTJ_01452 or ABTJ_03545 or ABTJ_01246
   KEGG R00899

6. glutathione gamma-glutamylaminopeptidase, EC 2.3.2.2, 3.4.11.4, 3.4.19.13
   H2O + glutathione <-> L-cysteinylglycine + L-glutamate  (intracellular)
   Genes: ABTJ_02902
   KEGG R00494

7. glutathione:L-amino-acid 5-glutamyltransferase, EC 2.3.2.2
   H(+) + an L-amino acid + glutathione <-> 5-L-glutamyl amino acid + L-cysteinylglycine  (intracellular)
   Genes: ABTJ_02902
   KEGG R01262

8. Isocitrate:NADP+ oxidoreductase (decarboxylating), EC 1.1.1.42
   CO(2) + 2-oxoglutarate + NADPH <-> NADP(+) + isocitrate(3-)  (intracellular)
   Genes: ABTJ_01028 or ABTJ_01030
   KEGG R00267

9. RX:glutathione R-transferase, EC 2.5.1.18
   hexyl group + R-S-Glutathione <-> glutathione + RX  (intracellular)
   Genes: ABTJ_00021 or ABTJ_00568 or ABTJ_01453 or ABTJ_02180 or ABTJ_02529 or ABTJ_02532 or ABTJ_03188 or ABTJ_03371 or ABTJ_03667
   KEGG R03522

10. glutathione:hydrogen-peroxide oxidoreductase, EC 1.11.1.9
   hydrogen peroxide + 2 glutathione <-> glutathione disulfide(2-) + 2 H2O  (intracellular)
   Genes: ABTJ_02201 or ABTJ_03647
   KEGG R00274

Genes: ABTJ_01452, ABTJ_03545, ABTJ_01246, ABTJ_02902, ABTJ_02201, ABTJ_03647, ABTJ_01028, ABTJ_01030, ABTJ_00143, ABTJ_00113, ABTJ_00021, ABTJ_00568, ABTJ_01453, ABTJ_02180, ABTJ_02529, ABTJ_02532, ABTJ_03188, ABTJ_03371, ABTJ_03667

Subsystem: Glutathione metabolism